1041522.3 (emmamglass/ProbioticsAndWomensHealth), a genome-scale metabolic model of Mycobacterium colombiense CECT 3035: subsystems with one or two reactions
The model file names no subsystems; reactions are grouped by the subsystem or pathway that their identifiers have in BiGG, VMH, KEGG or MetaCyc, so a group may be only a fragment of its pathway.
Gene identifiers with a prefix, such as mmal:CKJ54_08380, appear to be sequence matches in KEGG and can belong to other species.

unsaturated, even numbered fatty acid beta-oxidation
- 3-Hydroxybutanoyl-CoA <-> H2O + Crotonyl-CoA in the cytosol. Atech2 (EC 4.2.1.119, 4.2.1.17, 4.2.1.55), encoded by mmal:CKJ54_08380 or mit:OCO_09560 or mia:OCU_34070 or gpo:GPOL_c25240 or mfj:MFLOJ_30940 or rav:AAT18_04020 or mchi:AN480_02875 or mhas:MHAS_00736 or sok:D0B54_16600 or mav:MAV_2954 or mye:AB431_01850 or mfj:MFLOJ_07420 or mhad:B586_03625 or dex:HWD60_13890 or mpa:MAP_4136 or mmm:W7S_17590 or psuu:Psuf_059200 or mit:OCO_11930 or mit:OCO_43910 or mit:OCO_07210 or myo:OEM_11110 or mit:OCO_45890 or mit:OCO_27820 or mmal:CKJ54_03765 or myo:OEM_14500 or mmal:CKJ54_07475 or mavi:RC58_00540 or mia:OCU_09020 or mmal:CKJ54_02520 or mmal:CKJ54_08285 or mdu:MDUV_10150 or mav:MAV_0247 or mhas:MHAS_03101 or mmal:CKJ54_17920 or mao:MAP4_2839 or mxe:MYXE_08310 or myo:OEM_37940 or mmv:MYCMA_0431 or mav:MAV_3307 or mmal:CKJ54_02690 or mcht:MCHIJ_42380 or gpo:GPOL_c25210 or mmm:W7S_16850 or mit:OCO_44260.

Bisphenol degradation
- 4'-Hydroxyacetophenone + NADPH + O2 -> 4-Hydroxyphenylacetate + H2O + NADP in the cytosol. 4-Hydroxyacetophenone Monooxygenase (EC 1.14.13.84), encoded by mao:MAP4_2403 or mid:MIP_04049.

4-hydroxyphenylacetate degradation
- 4-Hydroxy-2-ketopimelate <-> Pyruvate + 4-Oxobutanoate in the cytosol. 4-Hydroxy-2-Oxo-Heptandioate Succinate Semialdehyde-Lyase (Pyruvate-Forming) (EC 4.1.2.-, 4.1.2.52), encoded by mia:OCU_19520 or mav:MAV_5121.

methanol oxidation to carbon dioxide
- (1S,2R,3R,4S,5S,6R)-2,3,4,5,6-pentahydroxycyclohexyl 2-{[N-acetyl-S-(hydroxymethyl)-L-cysteinyl]amino}-2-deoxy-alpha-D-glucopyranoside + NAD <-> S-Formylmycothiol + NADH + H+ in the cytosol. S-(Hydroxymethyl)Mycothiol:Nad+ Oxidoreductase (EC 1.1.1.306), encoded by bfa:Bfae_21860 or myo:OEM_19560.

Naphthalene degradation
- (2-Naphthyl)methanol + NAD <-> 2-Naphthaldehyde + NADH + H+ in the cytosol. Alcohol:Nad+ Oxidoreductase (EC 1.1.1.1), encoded by mter:4434518_03589 or lic:LIC_11586 or bxe:Bxe_C1266 or bts:Btus_1061 or gpo:GPOL_c28920 or mir:OCQ_50400 or mit:OCO_26870 or mpa:MAP_1613c or bmd:BMD_3612 or toy:FO059_07865 or mkn:MKAN_07995 or mdx:BTO20_12475 or mit:OCO_05980 or msm:MSMEG_6616 or mmal:CKJ54_09185 or bde:BDP_1109 or lfu:HR49_11570 or rpb:RPB_1148.
- 1-Naphthalenemethanol + NAD <-> 1-Naphthaldehyde + NADH + H+ in the cytosol. 1-Hydroxymethylnaphthalene:Nad+ Oxidoreductase (EC 1.1.1.1), encoded by mter:4434518_03589 or lic:LIC_11586 or bxe:Bxe_C1266 or bts:Btus_1061 or gpo:GPOL_c28920 or mir:OCQ_50400 or mit:OCO_26870 or mpa:MAP_1613c or bmd:BMD_3612 or toy:FO059_07865 or mkn:MKAN_07995 or mdx:BTO20_12475 or mit:OCO_05980 or msm:MSMEG_6616 or mmal:CKJ54_09185 or bde:BDP_1109 or lfu:HR49_11570 or rpb:RPB_1148.

Clavulanic acid biosynthesis
- Clavulanate-9-aldehyde + NADPH + H+ <-> Clavulanate + NADP in the cytosol. clavulanate:NADP+ oxidoreductase, encoded by sclf:BB341_07840.

flaviolin dimer and mompain biosynthesis
- 2 Flaviolin + NADPH + O2 + H+ -> 3,8'-Biflaviolin + 2 H2O + NADP in the cytosol. flaviolin,NADPH:oxygen oxidoreductase (EC 1.14.21.7), encoded by ssia:A7J05_03050 or slau:SLA_5576 or sen:SACE_1242.
- 2 Flaviolin + NADPH + O2 + H+ -> 3,3'-Biflaviolin + 2 H2O + NADP in the cytosol. flaviolin,NADPH:oxygen oxidoreductase (EC 1.14.21.7), encoded by ssia:A7J05_03050 or slau:SLA_5576 or sen:SACE_1242.

pyruvate fermentation to acetate and lactate I
- NAD + CoA + Pyruvate <-> NADH + CO2 + Acetyl-CoA in the cytosol. Pyruvate Dehydrogenase (EC 1.2.1.-, 1.2.1.M10, 1.2.4.1), encoded by mpa:MAP_1994 or mpa:MAP_2307c or gsb:GSUB_12350 or mdx:BTO20_29355 or mid:MIP_02457 or kbs:EPA93_39055 or swi:Swit_0839 or nio:NITINOP_2493 or mid:MIP_01259 or mmal:CKJ54_07465 or abae:CL176_03720 or mit:OCO_45820.

beta-alanine biosynthesis II
- ATP + CoA + Propionate -> PPi + AMP + H+ + Propionyl-CoA in the cytosol. Propionate--Coa Ligase (EC 6.2.1.1, 6.2.1.17), encoded by rch:RUM_09930 or abf:AMK58_23185 or mrb:Mrub_1301 or myo:OEM_04170 or lok:Loa_02491.

molybdenum cofactor biosynthesis
- Molybdopterin + ATP <-> 5'-O-{[({[(5aR,8R,9aR)-2-amino-4-oxo-6-sulfanyl-7-sulfido-3,5,5a,8,9a,10-hexahydro-4H-pyrano[3,2-g]pteridin-8-yl]methoxy}phosphinato)oxy]phosphinato}adenosine + PPi in the cytosol. ATP:molybdopterin adenylyltransferase (EC 2.7.7.75), encoded by mtho:MOTHE_c21860 or rpne:NCTC8284_03738 or dfg:B0537_14305.
- Molybdate + 5'-O-{[({[(5aR,8R,9aR)-2-amino-4-oxo-6-sulfanyl-7-sulfido-3,5,5a,8,9a,10-hexahydro-4H-pyrano[3,2-g]pteridin-8-yl]methoxy}phosphinato)oxy]phosphinato}adenosine + H+ <-> Mo-molybdopterin + H2O + AMP in the cytosol. Adenylyl-Molybdopterin:Molybdate Molybdate Transferase (Amp-Forming) (EC 2.10.1.1), encoded by mir:OCQ_47170 or iva:Isova_2221 or mmal:CKJ54_04835 or aai:AARI_04680 or lxl:KDY119_02433 or ntp:CRH09_32160.

Puromycin biosynthesis
- N6,N6,O-Trimethylpuromycin-5'-phosphate + Acetyl-CoA -> N-Acetyl-N6,N6,O-tridemethylpuromycin-5'-phosphate + CoA + H+ in the cytosol. rxn03942 (EC 2.3.-.-), encoded by ag:AAA64928.
- N-Acetylpuromycin + H2O <-> Puromycin + Acetate in the cytosol. R05677, encoded by ag:CAA63158.

Polyketide sugar unit biosynthesis
- dTDP-4-oxo-6-deoxy-D-glucose -> dTDP 1-ester with (6R)-5,6-dihydro-4-hydroxy-6-methyl-5-oxo-2H-pyran + H2O in the cytosol. rxn04290 (EC 4.2.1.-), encoded by ag:ABV49606.
- dTDP-4-oxo-6-deoxy-D-glucose -> dTDP-3,4-dioxo-2,6-dideoxy-D-glucose + H2O in the cytosol. rxn06929 (EC 4.2.1.-, 4.2.1.159), encoded by ag:ABV49606.

phenazine-1-carboxylate biosynthesis
- L-Glutamine + Chorismate <-> 2-amino-2-deoxyisochorismic acid + L-Glutamate in the cytosol. (2S)-2-Amino-4-Deoxychorismate:L-Glutamate Aminotransferase (EC 2.6.1.86), encoded by mste:MSTE_00260.

superpathway of seleno-compound metabolism
- O-Acetyl-L-serine + Selenide <-> Selenocysteine + Acetate in the cytosol. O3-Acetyl-L-serine acetate-lyase (adding hydrogen sulfide) (EC 2.5.1.47), encoded by mpa:MAP_2123 or mit:OCO_03890 or pfla:Pflav_073950.

Tropane, piperidine and pyridine alkaloid biosynthesis
- (E)-Cinnamoyl-CoA + PLCT <-> (R)-Phenyllactyl-CoA + H+ + (E)-Cinnamate in the cytosol. (E)-cinnamoyl-CoA:(R)-phenyllactate CoA-transferase (EC 2.8.3.17), encoded by cbo:CBO3292 or pcol:F1325_16665 or cby:CLM_3725 or cbl:CLK_2708 or cbb:CLD_1231.

Phenylpropanoid biosynthesis
- 5-Hydroxyferuloyl-CoA + S-Adenosyl-L-methionine <-> Sinapoyl-CoA + S-Adenosyl-homocysteine + H+ in the cytosol. S-Adenosyl-L-Methionine:Caffeoyl-Coa 3-O-Methyltransferase (EC 2.1.1.104), encoded by strc:AA958_08095 or rrs:RoseRS_2965 or tco:Theco_1395 or opr:Ocepr_0065.
- beta-D-Glucosyl-2-coumarinate + H2O <-> 2-Coumarinate + beta-D-Glucose in the cytosol. Beta-D-Glucosyl-2-Coumarinate Glucohydrolase (EC 3.2.1.21), encoded by lxy:O159_27230 or mfol:DXT68_14260 or psei:GCE65_08370 or mmal:CKJ54_23395 or now:GBF35_11770.

Aminoacyl-tRNA biosynthesis
- Glu-tRNA(Gln) + H2O + ATP + L-Glutamine <-> Gln-tRNA(Gln) + ADP + Phosphate + L-Glutamate + H+ in the cytosol. Glu-Trna(Gln):L-Glutamine Amido-Ligase(Adp-Forming) (EC 6.3.5.7), encoded by mmal:CKJ54_17430 or mmal:CKJ54_17415 or mmal:CKJ54_17435 or era:ERE_19120.
- Asn-tRNA(Asn) + ADP + Phosphate + L-Glutamate + 2 H+ <-> Asp-tRNA(Asn) + H2O + ATP + L-Glutamine in the cytosol. Asp-tRNA(Asn):L-glutamine amido-ligase (ADP-forming) (EC 6.3.5.6), encoded by mmal:CKJ54_17430 or mmal:CKJ54_17415 or mmal:CKJ54_17435 or era:ERE_19120.

nylon-6 oligomer degradation
- N-(6-Aminohexanoyl)-6-aminohexanoate + H2O <-> 2 Epsilcapramine in the cytosol. N-(6-Aminohexanoyl)-6-aminohexanoate amidohydrolase (EC 3.5.1.46), encoded by ag:BAA05087.

Ethylbenzene degradation
- Benzoyl acetyl-CoA + CoA <-> Benzoyl-CoA + Acetyl-CoA in the cytosol. R05506 (EC 2.3.1.-, 2.3.1.16), encoded by mshg:MSG_03241 or mmal:CKJ54_19175 or mmm:W7S_03540 or rav:AAT18_09990 or mia:OCU_11800 or myo:OEM_07820 or amd:AMED_7190 or mshg:MSG_01740.

enterobacterial common antigen biosynthesis
- UDP-N-acetylglucosamine + Undecaprenylphosphate <-> Undecaprenyl diphospho N-acetyl-glucosamine + UMP in the cytosol. Udp-N-Acetyl-D-Glucosamine:Undecaprenyl-Phosphate N-Acetyl-D-Glucosamine Phosphotransferase (EC 2.7.8.33), encoded by mmal:CKJ54_06645.

superpathway of cytosolic glycolysis (plants), pyruvate dehydrogenase and TCA cycle
- NAD + CoA + 2-Oxoglutarate <-> NADH + CO2 + Succinyl-CoA in the cytosol. 2-Oxoglutarate dehydrogenase complex (EC 1.2.1.M9, 1.2.4.2, 1.8.1.4), encoded by ard:AXF14_10005 or gsb:GSUB_12350 or bsd:BLASA_3982 or mdx:BTO20_29355 or ctr:CT_055 or mmal:CKJ54_09975 or nio:NITINOP_2493 or abae:CL176_03720 or mit:OCO_45820.

cyanate degradation
- H+ + H2CO3 <-> H2O + CO2 in the cytosol. Carbonic acid hydro-lyase (EC 4.2.1.1), encoded by myo:OEM_01350 or mpa:MAP_0470 or alg:AQULUS_11450 or mchi:AN480_23230 or myo:OEM_13420.

gallate degradation II
- Gallate + O2 -> 2-Pyrone-4,6-dicarboxylate + H2O + H+ in the cytosol. Gallate:oxygen 3,4-oxidoreductase (decyclizing) (EC 1.13.11.3), encoded by mmal:CKJ54_15600 or mmal:CKJ54_15605.

sulfide oxidation III (persulfide dioxygenase)
- S-Sulfanylglutathione + H2O + O2 -> GSH + H+ + Sulfite in the cytosol. S-sulfanylglutathione:oxygen oxidoreductase (EC 1.13.11.18), encoded by acid:CBP33_02545.

Ether lipid metabolism
- Plasmenylethanolamine + H2O <-> 2-Acyl-1-(1-alkenyl)-sn-glycero-3-phosphate + H+ + Aminoethanol in the cytosol. R07385 (EC 3.1.4.4), encoded by reu:Reut_A3205 or rsp:RSP_0113 or nwa:Nwat_1713 or ppul:RO07_21795.

Biosynthesis of siderophore group nonribosomal peptides
- Isochorismate -> SALC + Pyruvate in the cytosol. Isochorismate Pyruvate-Lyase (Salicylate-Forming) (EC 4.2.99.21), encoded by mav:MAV_1792 or amr:AM1_2333.

bile acid 7alpha-dehydroxylation
- 7alpha,12alpha-Dihydroxy-3-oxochol-4-enoate -> 12alpha-Hydroxy-3-oxochola-4,6-dienoate + H2O in the cytosol. 7alpha,12alpha-dihydroxy-3-oxochol-4-enoate hydro-lyase (EC 4.2.1.106), encoded by ag:AAC45413.

Butirosin and neomycin biosynthesis
- NAD + FMNH2 <-> NADH + FMN + H+ in the cytosol. FMNH2:NAD+ oxidoreductase (EC 1.5.1.-, 1.5.1.29, 1.5.1.39), encoded by law:LACWKB8_0277 or erz:ER308_20105.
- NADPH + FMN + H+ <-> NADP + FMNH2 in the cytosol. FMN reductase (EC 1.5.1.-, 1.5.1.29, 1.5.1.38), encoded by erz:ER308_20105.

citrate lyase activation
- Dephospho-CoA + ATP <-> 2'-(5''-triphosphoribosyl)-3'-dephospho-CoA + Adenine in the cytosol. Atp:3'-Dephospho-Coa 5-Triphosphoribosyltransferase (EC 2.4.2.52, 2.7.8.25), encoded by auh:AWM75_07060.

Biosynthesis of vancomycin group antibiotics
- dTDP-3-amino-2,3,6-trideoxy-D-threo-hexopyranos-4-ulose + S-Adenosyl-L-methionine -> dTDP-3-amino-2,3,6-trideoxy-C-methyl-D-erythro-hexopyranos-4-ulose + S-Adenosyl-homocysteine + H+ in the cytosol. rxn04476, encoded by ahm:TL08_05820 or nal:B005_1439 or sfi:SFUL_5278.

N-Glycan biosynthesis
- H+ + GDP-mannose + Dolichyl phosphate <-> Dolichyl phosphate D-mannose + GDP in the cytosol. GDPmannose:dolichyl-phosphate O-beta-D-mannosyltransferase (EC 2.4.1.83), encoded by mba:Mbar_A1132 or oai:OLEAN_C32750 or agv:OJF2_38410 or rjg:CCGE525_33060 or noa:BKM31_23635 or mit:OCO_24400.

acetyl-CoA fermentation to butanoate II
- 3-Hydroxybutanoyl-CoA + NADP <-> NADPH + H+ + Acetoacetyl-CoA in the cytosol. (S)-3-Hydroxybutanoyl-CoA:NADP+ oxidoreductase (EC 1.1.1.157, 1.1.1.36), encoded by mmal:CKJ54_21755.

Phosphonate and phosphinate metabolism
- Demethylphosphinothricin + Acetyl-CoA <-> N-Adpt + CoA + H+ in the cytosol. acetyl-CoA:demethylphosphinothricin N-acetyltransferase (EC 2.3.1.-, 2.3.1.183), encoded by ag:CAA35093 or stp:Strop_0082.
- Fosfonet + H2O -> Phosphate + Acetate + H+ in the cytosol. Phosphonoacetate phosphonohydrolase (EC 3.11.1.2), encoded by kbs:EPA93_07555.

L-lysine degradation VI
- 2-Oxoglutarate + L-Lysine <-> 2-Aminoadipate 6-semialdehyde + L-Glutamate in the cytosol. L-Lysine:2-oxoglutarate 6-aminotransferase (EC 2.6.1.36), encoded by mid:MIP_06217.

Lipoic acid metabolism
- Apoprotein + Octanoyl-ACP <-> Protein N6-(octanoyl)lysine + H+ + ACP in the cytosol. octanoyl-[acp]:protein N6-octanoyltransferase (EC 2.3.1.181), encoded by mit:OCO_22210.

mycinamicin biosynthesis
- Mycinamicin III + S-Adenosyl-L-methionine <-> Mycinamicin IV + S-Adenosyl-homocysteine + H+ in the cytosol. S-Adenosyl-L-Methionine:Mycinamicin Iii 3''-O-Methyltransferase (EC 2.1.1.237), encoded by ag:BAA03670.

suberin monomers biosynthesis
- L-Phenylalanine -> NH3 + (E)-Cinnamate in the cytosol. Phenylalanine Ammonia-Lyase (EC 4.3.1.24, 4.3.1.25, 4.3.1.5), no gene assigned.

superpathway of fatty acid biosynthesis II (plant)
- NADH + H+ + (2E)-Hexadecenoyl-[acp] <-> Palmitoyl-ACP + NAD in the cytosol. Trans Hexadecenoyl-[Acp] Reductase (EC 1.3.1.9), no gene assigned.

L-lysine biosynthesis I
- Pyruvate + L-Aspartate4-semialdehyde -> Dihydrodipicolinate + 2 H2O + H+ in the cytosol. L-Aspartate-4-Semialdehyde Hydro-Lyase (Adding Pyruvate And Cyclizing) (EC 4.2.1.52), no gene assigned.

type IV lipoteichoic acid biosynthesis (S. pneumoniae)
- Choline [extracellular] <-> Choline [cytosol]. choline transport via diffusion (extracellular to periplasm), no gene assigned.

iron reduction and absorption
- 2 Fe2+ [extracellular] <-> 2 Fe2+ [cytosol]. RXN-9458.ce, no gene assigned.

nitrite-dependent anaerobic methane oxidation
- 2 NO <-> O2 + N2 in the cytosol. R09996, no gene assigned.

nitrogen fixation II (flavodoxin)
- 6 Reduced-flavodoxins + H2O + ATP + 7 H+ + N2 <-> 6 Oxidized-flavodoxins + ADP + Phosphate + 2 NH3 in the cytosol. Reduced Flavodoxin:Dinitrogen Oxidoreductase (Atp-Hydrolysing) (EC 1.19.6.1), no gene assigned.